A KEGG organism pathway
Organism: Klebsiella sp. PCX (Prokaryotes > Bacteria > Enterobacteria > Klebsiella)
The steps and any description are KEGG's general ones. This genome's genes are matched to them by orthology.
Only part of this genome's gene assignments is listed here. (part 6 of 8)

Further reactions:
- (S)-3-Hydroxybutanoyl-CoA <=> (R)-3-Hydroxybutanoyl-CoA (R03276, EC 5.1.2.3). Catalysed by 3-hydroxyacyl-CoA dehydrogenase / enoyl-CoA hydratase / 3-hydroxybutyryl-CoA epimerase: fadJ; 3-hydroxyacyl-CoA dehydrogenase / enoyl-CoA hydratase / 3-hydroxybutyryl-CoA epimerase / enoyl-CoA isomerase: fadB.
- 3-Oxopropanoate <=> beta-Alanine. beta-Alanine + 2-Oxoglutarate <=> 3-Oxopropanoate + L-Glutamate (R00908, EC 2.6.1.19). Catalysed by 4-aminobutyrate aminotransferase / (S)-3-amino-2-methylpropionate transaminase / 5-aminovalerate transaminase: gabT.
- Propanoyl-CoA <=> Propanoyl phosphate. Propanoyl-CoA + Orthophosphate <=> Propanoyl phosphate + CoA (R00921, EC 2.3.1.8). Catalysed by phosphate acetyltransferase: pta.
- Propanoyl-CoA <=> 2-Methylacetoacetyl-CoA. Propanoyl-CoA + Acetyl-CoA <=> CoA + 2-Methylacetoacetyl-CoA (R00927, EC 2.3.1.16). Catalysed by acetyl-CoA acyltransferase: fadA, fadI.
- Fumarate <=> L-Aspartate. L-Aspartate <=> Fumarate + Ammonia (R00490, EC 4.3.1.1). Catalysed by aspartate ammonia-lyase: aspA (GQR96_01840).
- L-Glutamate <=> L-Glutamine. L-Glutamine + H2O <=> L-Glutamate + Ammonia (R00256, EC 3.5.1.2, 6.3.5.5). Catalysed by glutaminase: glsB (GQR96_11720); carbamoyl-phosphate synthase large subunit: carB; carbamoyl-phosphate synthase small subunit: carA.
- L-Glutamate <=> D-Glutamate (R00260, EC 5.1.1.3). Catalysed by glutamate racemase: murI (GQR96_00550).
- 2-Oxoglutarate <=> L-Glutamate. 2 L-Glutamate + NADP+ <=> L-Glutamine + 2-Oxoglutarate + NADPH + H+ (R00114, EC 1.4.1.13). Catalysed by glutamate synthase (NADPH) large chain: gltB; glutamate synthase (NADPH) small chain: gltD.
- L-Glutamate <=> (S)-1-Pyrroline-5-carboxylate. (S)-1-Pyrroline-5-carboxylate + NAD+ + 2 H2O <=> L-Glutamate + NADH + H+ (R00707, EC 1.2.1.88). Catalysed by RHH-type transcriptional regulator, proline utilization regulon repressor / proline dehydrogenase / delta 1-pyrroline-5-carboxylate dehydrogenase: putA.
- Glyoxylate <=> 2-Hydroxy-3-oxopropanoate. 2 Glyoxylate <=> 2-Hydroxy-3-oxopropanoate + CO2 (R00013, EC 4.1.1.47). Catalysed by tartronate-semialdehyde synthase: gcl (GQR96_05920).
- 2-Hydroxy-3-oxopropanoate <=> 2-Dehydro-3-deoxy-D-glucarate. 2-Hydroxy-3-oxopropanoate + Pyruvate <=> 2-Dehydro-3-deoxy-D-glucarate (R03277, EC 4.1.2.20). Catalysed by 2-dehydro-3-deoxyglucarate aldolase: garL (GQR96_21740).
- Glyoxylate <=> Glycolate. Glycolate + NADP+ <=> Glyoxylate + NADPH + H+ (R00465, EC 1.1.1.79). Catalysed by glyoxylate/hydroxypyruvate/2-ketogluconate reductase: ghrB.
- L-erythro-4-Hydroxyglutamate <=> L-1-Pyrroline-3-hydroxy-5-carboxylate. L-1-Pyrroline-3-hydroxy-5-carboxylate + NAD+ + 2 H2O <=> L-erythro-4-Hydroxyglutamate + NADH + H+ (R04444, EC 1.2.1.88). Catalysed by RHH-type transcriptional regulator, proline utilization regulon repressor / proline dehydrogenase / delta 1-pyrroline-5-carboxylate dehydrogenase: putA.
- L-erythro-4-Hydroxyglutamate <=> L-1-Pyrroline-3-hydroxy-5-carboxylate. L-1-Pyrroline-3-hydroxy-5-carboxylate + NADP+ + 2 H2O <=> L-erythro-4-Hydroxyglutamate + NADPH + H+ (R04445, EC 1.2.1.88). Catalysed by RHH-type transcriptional regulator, proline utilization regulon repressor / proline dehydrogenase / delta 1-pyrroline-5-carboxylate dehydrogenase: putA.
- L-erythro-4-Hydroxyglutamate <=> L-4-Hydroxyglutamate semialdehyde. L-erythro-4-Hydroxyglutamate + NADH + H+ <=> L-4-Hydroxyglutamate semialdehyde + NAD+ + H2O (R05051, EC 1.2.1.88). Catalysed by RHH-type transcriptional regulator, proline utilization regulon repressor / proline dehydrogenase / delta 1-pyrroline-5-carboxylate dehydrogenase: putA.
- Glycolaldehyde <=> Glycolate. Glycolaldehyde + NAD+ + H2O <=> Glycolate + NADH + H+ (R01333, EC 1.2.1.21). Catalysed by lactaldehyde dehydrogenase / glycolaldehyde dehydrogenase: aldA (GQR96_10980).
- Pyridoxine <=> Pyridoxine phosphate. ATP + Pyridoxine <=> ADP + Pyridoxine phosphate (R01909, EC 2.7.1.35). Catalysed by pyridoxine kinase: pdxY (GQR96_13380), pdxK (GQR96_17835).
- Hydroxypyruvate <=> 2-Hydroxy-3-oxopropanoate (R01394, EC 5.3.1.22). Catalysed by hydroxypyruvate isomerase: hyi (GQR96_05925).
- Glycine <=> L-2-Amino-3-oxobutanoic acid. Acetyl-CoA + Glycine <=> CoA + L-2-Amino-3-oxobutanoic acid (R00371, EC 2.3.1.29). Catalysed by glycine C-acetyltransferase: kbl (GQR96_23935).
- Glycine <=> L-Threonine. L-Threonine <=> Glycine + Acetaldehyde (R00751, EC 4.1.2.48). Catalysed by threonine aldolase: ltaE (GQR96_08205).
- L-Threonine <=> L-2-Amino-3-oxobutanoic acid. L-Threonine + NAD+ <=> L-2-Amino-3-oxobutanoic acid + NADH + H+ (R01465, EC 1.1.1.103). Catalysed by threonine 3-dehydrogenase: tdh (GQR96_23930).
- Ammonia <=> Hydroxylamine. Ammonia + NAD+ + H2O <=> Hydroxylamine + NADH + H+ (R00143, EC 1.7.99.1). Catalysed by hydroxylamine reductase: hcp (GQR96_08225).
- Pyruvate <=> (S)-Lactate. (S)-Lactate + 2 Ferricytochrome c <=> Pyruvate + 2 Ferrocytochrome c + 2 H+ (R00196, EC 1.1.2.3). Catalysed by L-lactate dehydrogenase (cytochrome): lldD (GQR96_14305), lldD (GQR96_23875).
- Acetate <=> Acetyl adenylate. ATP + Acetate <=> Diphosphate + Acetyl adenylate (R00316, EC 6.2.1.1). Catalysed by acetyl-CoA synthetase: acs.
- Acetyl adenylate <=> Acetyl-CoA. Acetyl adenylate + CoA <=> AMP + Acetyl-CoA (R00236, EC 6.2.1.1). Catalysed by acetyl-CoA synthetase: acs.
- Acetaldehyde <=> Acetate. Acetaldehyde + NADP+ + H2O <=> Acetate + NADPH + H+ (R00711, EC 1.2.1.-). Catalysed by aldehyde dehydrogenase: GQR96_18790.
- Methylphosphonate <=> alpha-D-Ribose 1-methylphosphonate 5-triphosphate. ATP + Methylphosphonate <=> alpha-D-Ribose 1-methylphosphonate 5-triphosphate + Adenine (R10185, EC 2.7.8.37). Catalysed by alpha-D-ribose 1-methylphosphonate 5-triphosphate synthase subunit PhnL: phnL (GQR96_01685); alpha-D-ribose 1-methylphosphonate 5-triphosphate synthase subunit PhnH: phnH (GQR96_01705); alpha-D-ribose 1-methylphosphonate 5-triphosphate synthase subunit PhnG: phnG (GQR96_01710).
- alpha-D-Ribose 1-methylphosphonate 5-triphosphate <=> alpha-D-Ribose 1-methylphosphonate 5-phosphate. alpha-D-Ribose 1-methylphosphonate 5-triphosphate + H2O <=> alpha-D-Ribose 1-methylphosphonate 5-phosphate + Diphosphate (R10186, EC 3.6.1.63). Catalysed by alpha-D-ribose 1-methylphosphonate 5-triphosphate diphosphatase: phnM (GQR96_01680).
- alpha-D-Ribose 1,2-cyclic phosphate 5-phosphate <=> D-Ribose 1,5-bisphosphate. alpha-D-Ribose 1,2-cyclic phosphate 5-phosphate + H2O <=> D-Ribose 1,5-bisphosphate (R10205, EC 3.1.4.55). Catalysed by phosphoribosyl 1,2-cyclic phosphate phosphodiesterase: phnP (GQR96_01670).
- D-Ribose 1,5-bisphosphate <=> 5-Phospho-alpha-D-ribose 1-diphosphate. D-Ribose 1,5-bisphosphate + ATP <=> 5-Phospho-alpha-D-ribose 1-diphosphate + ADP (R06836, EC 2.7.4.23). Catalysed by ribose 1,5-bisphosphokinase: phnN (GQR96_01675).
- Methylglyoxal <=> Pyruvate. Methylglyoxal + NAD+ + H2O <=> Pyruvate + NADH + H+ (R00203, EC 1.2.1.22). Catalysed by lactaldehyde dehydrogenase / glycolaldehyde dehydrogenase: aldA.
- Acetyl phosphate <=> Acetate. Acetyl phosphate + H2O <=> Acetate + Orthophosphate (R00317, EC 3.6.1.7). Catalysed by acylphosphatase: yccX (GQR96_08640).
- Pyruvate <=> Acetyl-CoA. Acetyl-CoA + Formate <=> CoA + Pyruvate (R00212, EC 2.3.1.54). Catalysed by formate C-acetyltransferase: pflB (GQR96_08345), pflB (GQR96_14940).
- Pyruvate <=> (R)-Lactate. (R)-Lactate + NAD+ <=> Pyruvate + NADH + H+ (R00704, EC 1.1.1.28). Catalysed by D-lactate dehydrogenase (quinone): dld (GQR96_16795).
- Pyruvate <=> L-Cysteine. L-Cysteine + H2O <=> Hydrogen sulfide + Pyruvate + Ammonia (R00782, EC 4.4.1.13). Catalysed by cysteine-S-conjugate beta-lyase: metC.
- L-Cystine <=> Thiocysteine. L-Cystine + H2O <=> Pyruvate + Ammonia + Thiocysteine (R02408, EC 4.4.1.13). Catalysed by cysteine-S-conjugate beta-lyase: metC.
- Pyruvate <=> Mercaptopyruvate. Mercaptopyruvate + Thioredoxin <=> Hydrogen sulfide + Pyruvate + Thioredoxin disulfide (R03105, EC 2.8.1.2). Catalysed by thiosulfate/3-mercaptopyruvate sulfurtransferase: sseA (GQR96_18190).
- D-Cysteine <=> Pyruvate. D-Cysteine + H2O <=> Hydrogen sulfide + Ammonia + Pyruvate (R01874, EC 4.4.1.15). Catalysed by D-cysteine desulfhydrase: dcyD (GQR96_15905).
- Pyruvate <=> Acetate. Pyruvate + Ubiquinone + H2O <=> Acetate + Ubiquinol + CO2 (R03145, EC 1.2.5.1). Catalysed by pyruvate dehydrogenase (quinone): poxB (GQR96_08210).
- L-Cysteine + [Enzyme]-cysteine <=> [Enzyme]-S-sulfanylcysteine. [Enzyme]-cysteine + L-Cysteine <=> [Enzyme]-S-sulfanylcysteine + L-Alanine (R07460, EC 2.8.1.7). Catalysed by cysteine desulfurase: nifS (GQR96_16235), iscS (GQR96_18245).
- Pyruvate <=> (R)-Lactate. (R)-Lactate + Quinone <=> Pyruvate + Hydroquinone (R11591, EC 1.1.5.12). Catalysed by D-lactate dehydrogenase (quinone): dld.
- Methylglyoxal <=> Hydroxyacetone. Methylglyoxal + NADPH + H+ <=> Hydroxyacetone + NADP+ (R02528, EC 1.1.1.-). Catalysed by NADP-dependent alcohol dehydrogenase: yqhD (GQR96_21175).
- Phosphoenolpyruvate <=> Pyruvate. Nucleoside triphosphate + Pyruvate <=> NDP + Phosphoenolpyruvate (R02320, EC 2.7.1.40). Catalysed by pyruvate kinase: pykF, pyk.
- Oxaloacetate <=> L-Aspartate. L-Aspartate + H2O + Oxygen <=> Oxaloacetate + Ammonia + Hydrogen peroxide (R00357, EC 1.4.3.16). Catalysed by L-aspartate oxidase: nadB.
- Oxaloacetate <=> Pyruvate. Oxaloacetate + 2 Sodium cation <=> Pyruvate + CO2 + 2 Sodium cation (R12212, EC 7.2.4.2). Catalysed by oxaloacetate decarboxylase (Na+ extruding) subunit alpha: oadA (GQR96_03620), oadA (GQR96_22260); oxaloacetate decarboxylase (Na+ extruding) subunit gamma: GQR96_03625, GQR96_22265; carboxybiotin decarboxylase: GQR96_03615, GQR96_22255.
- L-Threonine O-3-phosphate <=> D-1-Aminopropan-2-ol O-phosphate. L-Threonine O-3-phosphate <=> D-1-Aminopropan-2-ol O-phosphate + CO2 (R06530, EC 4.1.1.81). Catalysed by threonine-phosphate decarboxylase: cobD (GQR96_19915).
- 2-Oxoglutarate <=> Succinyl-CoA. 2-Oxoglutarate + CoA + NAD+ <=> Succinyl-CoA + CO2 + NADH + H+ (R08549, EC 1.2.1.105). Catalysed by 2-oxoglutarate dehydrogenase E1 component: sucA; dihydrolipoyl dehydrogenase: lpdA; 2-oxoglutarate dehydrogenase E2 component (dihydrolipoamide succinyltransferase): odhB.
- D-Glutamate <=> D-Glutamine. D-Glutamine + H2O <=> D-Glutamate + Ammonia (R01579, EC 3.5.1.2). Catalysed by glutaminase: glsB.
- Succinate semialdehyde <=> 2,4-Dihydroxyhept-2-enedioate. Succinate semialdehyde + Pyruvate <=> 2,4-Dihydroxyhept-2-enedioate (R01647, EC 4.1.2.52). Catalysed by 4-hydroxy-2-oxoheptanedioate aldolase: hpaI (GQR96_03045).
- 2-Methylprop-2-enoyl-CoA <=> (S)-3-Hydroxyisobutyryl-CoA. 2-Methylprop-2-enoyl-CoA + H2O <=> (S)-3-Hydroxyisobutyryl-CoA (R04224, EC 4.2.1.17). Catalysed by 3-hydroxyacyl-CoA dehydrogenase / enoyl-CoA hydratase / 3-hydroxybutyryl-CoA epimerase: fadJ; 3-hydroxyacyl-CoA dehydrogenase / enoyl-CoA hydratase / 3-hydroxybutyryl-CoA epimerase / enoyl-CoA isomerase: fadB.
- (S)-Methylmalonate semialdehyde <=> Propanoyl-CoA. (S)-Methylmalonate semialdehyde + CoA + NAD+ <=> Propanoyl-CoA + CO2 + NADH + H+ (R00935, EC 1.2.1.27). Catalysed by malonate-semialdehyde dehydrogenase (acetylating) / methylmalonate-semialdehyde dehydrogenase: GQR96_02520.
- (S)-Methylmalonate semialdehyde <=> L-3-Aminoisobutanoate. L-3-Aminoisobutanoate + 2-Oxoglutarate <=> (S)-Methylmalonate semialdehyde + L-Glutamate (R04188, EC 2.6.1.22). Catalysed by 4-aminobutyrate aminotransferase / (S)-3-amino-2-methylpropionate transaminase / 5-aminovalerate transaminase: gabT.
- (9Z,12Z,15Z)-Octadecatrienoic acid <=> Phosphatidylcholine. Phosphatidylcholine + H2O <=> 1-Acyl-sn-glycero-3-phosphocholine + (9Z,12Z,15Z)-Octadecatrienoic acid (R07859, EC 3.1.1.4). Catalysed by phospholipase A1/A2: pldA (GQR96_00835).
- (9Z,12Z,15Z)-Octadecatrienoic acid <=> Phosphatidylcholine. Phosphatidylcholine + H2O <=> 2-Acyl-sn-glycero-3-phosphocholine + (9Z,12Z,15Z)-Octadecatrienoic acid (R07860, EC 3.1.1.32). Catalysed by phospholipase A1/A2: pldA.
- L-Phenylalanine <=> N-Acetyl-L-phenylalanine. Acetyl-CoA + L-Phenylalanine <=> CoA + N-Acetyl-L-phenylalanine (R00693, EC 2.3.1.53). Catalysed by L-phenylalanine/L-methionine N-acetyltransferase: yhhY (GQR96_23130).
- L-Phenylalanine <=> 2-Phenylacetamide. L-Phenylalanine + Oxygen <=> 2-Phenylacetamide + CO2 (R00698, EC 1.11.1.21). Catalysed by catalase-peroxidase: katG (GQR96_12595).
- 4-Hydroxyphenylacetate <=> 3,4-Dihydroxyphenylacetate. 4-Hydroxyphenylacetate + Oxygen + NADH + H+ <=> 3,4-Dihydroxyphenylacetate + NAD+ + H2O (R02698, EC 1.14.14.9). Catalysed by 4-hydroxyphenylacetate 3-monooxygenase: hpaB (GQR96_03030).
- Mandelonitrile <=> Prunasin. Prunasin + H2O <=> Mandelonitrile + D-Glucose (R02558, EC 3.2.1.21). Catalysed by beta-glucosidase: bglX (GQR96_16790).
- Prunasin <=> Amygdalin. Prunasin + D-Glucose <=> Amygdalin + H2O (R02985, EC 3.2.1.21). Catalysed by beta-glucosidase: bglX.
- Quercetin <=> Isoquercitrin. Isoquercitrin + H2O <=> Quercetin + beta-D-Glucose (R13065, EC 3.2.1.21). Catalysed by beta-glucosidase: bglX.
- 4-Coumaryl alcohol <=> p-Hydroxyphenyl lignin (R04007, EC 1.11.1.21). Catalysed by catalase-peroxidase: katG.
- Coniferyl alcohol <=> Guaiacyl lignin (R02596, EC 1.11.1.21). Catalysed by catalase-peroxidase: katG.
- Sinapyl alcohol <=> Syringyl lignin (R03919, EC 1.11.1.21). Catalysed by catalase-peroxidase: katG.
- Itaconate <=> Itaconyl-CoA. ATP + Itaconate + CoA <=> ADP + Orthophosphate + Itaconyl-CoA (R02404, EC 6.2.1.5). Catalysed by succinyl-CoA synthetase alpha subunit: sucD; succinyl-CoA synthetase beta subunit: sucC.
- Glycerone phosphate <=> Methylglyoxal. Glycerone phosphate <=> Methylglyoxal + Orthophosphate (R01016, EC 4.2.3.3). Catalysed by methylglyoxal synthase: mgsA (GQR96_08610).
- 2-Deoxy-5-keto-D-gluconic acid 6-phosphate <=> 2-Deoxy-5-keto-D-gluconic acid. 2-Deoxy-5-keto-D-gluconic acid + ATP <=> 2-Deoxy-5-keto-D-gluconic acid 6-phosphate + ADP (R05661, EC 2.7.1.92). Catalysed by 5-dehydro-2-deoxygluconokinase: iolC (GQR96_02535).
- D-Ribulose 5-phosphate <=> D-Ribulose. ATP + D-Ribulose <=> ADP + D-Ribulose 5-phosphate (R01526, EC 2.7.1.16, 2.7.1.47). Catalysed by L-ribulokinase: araB (GQR96_03775); D-ribulokinase: GQR96_16665.
- GTP <=> GMP. GTP + H2O <=> GMP + Diphosphate (R00426, EC 3.6.1.9). Catalysed by nucleoside triphosphate diphosphatase: mazG.
- GTP <=> Guanosine 3'-diphosphate 5'-triphosphate. ATP + GTP <=> AMP + Guanosine 3'-diphosphate 5'-triphosphate (R00429, EC 2.7.6.5). Catalysed by GTP pyrophosphokinase: relA (GQR96_19485); GTP diphosphokinase / guanosine-3',5'-bis(diphosphate) 3'-diphosphatase: spoT (GQR96_24085).
- Guanosine 3'-diphosphate 5'-triphosphate <=> Guanosine 3',5'-bis(diphosphate). Guanosine 3'-diphosphate 5'-triphosphate + H2O <=> Guanosine 3',5'-bis(diphosphate) + Orthophosphate (R03409, EC 3.6.1.11, 3.6.1.40). Catalysed by exopolyphosphatase / guanosine-5'-triphosphate,3'-diphosphate pyrophosphatase: gppA (GQR96_00655), ppx (GQR96_18090).
- Guanosine 3',5'-bis(diphosphate) <=> GDP. Guanosine 3',5'-bis(diphosphate) + H2O <=> GDP + Diphosphate (R00336, EC 3.1.7.2). Catalysed by GTP diphosphokinase / guanosine-3',5'-bis(diphosphate) 3'-diphosphatase: spoT.
- GDP <=> GTP. GTP + Pyruvate <=> GDP + Phosphoenolpyruvate (R00430, EC 2.7.1.40). Catalysed by pyruvate kinase: pykF, pyk.
- GTP <=> 3',5'-Cyclic GMP. GTP <=> 3',5'-Cyclic GMP + Diphosphate (R00434, EC 4.6.1.1). Catalysed by adenylate cyclase, class 1: cyaA (GQR96_00780).
- Guanine <=> GMP. GMP + Diphosphate <=> Guanine + 5-Phospho-alpha-D-ribose 1-diphosphate (R01229, EC 2.4.2.22, 2.4.2.8). Catalysed by hypoxanthine phosphoribosyltransferase: hpt (GQR96_04140); xanthine phosphoribosyltransferase: gpt (GQR96_04740).
- Xanthine <=> Xanthosine 5'-phosphate. Xanthosine 5'-phosphate + Diphosphate <=> Xanthine + 5-Phospho-alpha-D-ribose 1-diphosphate (R02142, EC 2.4.2.22, 2.4.2.8). Catalysed by hypoxanthine phosphoribosyltransferase: hpt; xanthine phosphoribosyltransferase: gpt.
- Xanthosine 5'-phosphate <=> Xanthosine. Xanthosine 5'-phosphate + H2O <=> Xanthosine + Orthophosphate (R02719, EC 3.1.3.5). Catalysed by 5'/3'-nucleotidase: surE; 5'-nucleotidase / UDP-sugar diphosphatase: ushA.
- Xanthosine <=> Xanthine. Xanthosine + Orthophosphate <=> Xanthine + alpha-D-Ribose 1-phosphate (R02297, EC 2.4.2.1). Catalysed by purine-nucleoside phosphorylase: deoD; purine/pyrimidine-nucleoside phosphorylase: ppnP.
- dGTP <=> Deoxyguanosine. dGTP + H2O <=> Deoxyguanosine + Triphosphate (R01856, EC 3.1.5.1). Catalysed by dGTPase: dgt (GQR96_04360).
- Deoxyguanosine <=> dGMP. dGMP + H2O <=> Deoxyguanosine + Orthophosphate (R01968, EC 3.1.3.5, 3.1.3.89). Catalysed by 5'/3'-nucleotidase: surE; 5'-deoxynucleotidase: yfbR (GQR96_17390); 5'-nucleotidase / UDP-sugar diphosphatase: ushA.
- Deoxyguanosine <=> Guanine. Deoxyguanosine + Orthophosphate <=> Guanine + 2-Deoxy-D-ribose 1-phosphate (R01969, EC 2.4.2.1). Catalysed by purine-nucleoside phosphorylase: deoD.
- GTP <=> dGTP. GTP + Formate <=> dGTP + CO2 + H2O (R11633, EC 1.1.98.6). Catalysed by ribonucleoside-triphosphate reductase (formate): nrdD (GQR96_02415).
- Dihydrofolate <=> Folate. Dihydrofolate + NAD+ <=> Folate + NADH + H+ (R02235, EC 1.5.1.3). Catalysed by dihydrofolate reductase: folA.
- Folate <=> Tetrahydrofolate. Tetrahydrofolate + 2 NAD+ <=> Folate + 2 NADH + 2 H+ (R00937, EC 1.5.1.3). Catalysed by dihydrofolate reductase: folA.
- Tetrahydrofolate <=> 10-Formyltetrahydrofolate. 10-Formyltetrahydrofolate + H2O <=> Formate + Tetrahydrofolate (R00944, EC 3.5.1.10). Catalysed by formyltetrahydrofolate deformylase: purU (GQR96_14640).
- Tetrahydrofolate <=> 10-Formyltetrahydrofolate. L-Methionyl-tRNA + 10-Formyltetrahydrofolate <=> Tetrahydrofolate + N-Formylmethionyl-tRNA (R03940, EC 2.1.2.9). Catalysed by methionyl-tRNA formyltransferase: fmt (GQR96_22530).
- Tetrahydrofolate <=> 5,10-Methenyltetrahydrofolate. 5'-Phosphoribosylglycinamide + 5,10-Methenyltetrahydrofolate + H2O <=> 5'-Phosphoribosyl-N-formylglycinamide + Tetrahydrofolate (R04326, EC 2.1.2.2). Catalysed by phosphoribosylglycinamide formyltransferase 1: purN.
- Folate <=> Tetrahydrofolate. Tetrahydrofolate + 2 NADP+ <=> Folate + 2 NADPH + 2 H+ (R00940, EC 1.5.1.3). Catalysed by dihydrofolate reductase: folA.
- Dihydrofolate <=> Folate. Dihydrofolate + NADP+ <=> Folate + NADPH + H+ (R02236, EC 1.5.1.3). Catalysed by dihydrofolate reductase: folA.
- Thiosulfate <=> Sulfite. Thiosulfate + Cyanide ion <=> Sulfite + Thiocyanate (R01931, EC 2.8.1.1). Catalysed by thiosulfate/3-mercaptopyruvate sulfurtransferase: sseA; thiosulfate sulfurtransferase: glpE (GQR96_23055).
- P1,P4-Bis(5'-adenosyl)tetraphosphate <=> ADP. P1,P4-Bis(5'-adenosyl)tetraphosphate + H2O <=> 2 ADP (R00125, EC 3.6.1.41). Catalysed by bis(5'-nucleosyl)-tetraphosphatase (symmetrical): apaH (GQR96_03695).
- AMP <=> Adenine. AMP + H2O <=> Adenine + D-Ribose 5-phosphate (R00182, EC 3.2.2.4). Catalysed by pyrimidine/purine-5'-nucleotide nucleosidase: ppnN (GQR96_19545).
- Adenosine <=> Adenine. Adenosine + Orthophosphate <=> Adenine + alpha-D-Ribose 1-phosphate (R01561, EC 2.4.2.1). Catalysed by purine-nucleoside phosphorylase: deoD; purine/pyrimidine-nucleoside phosphorylase: ppnP.
- AMP <=> Adenine. AMP + Diphosphate <=> Adenine + 5-Phospho-alpha-D-ribose 1-diphosphate (R00190, EC 2.4.2.7). Catalysed by adenine phosphoribosyltransferase: apt (GQR96_05770).
- ATP <=> AMP. ATP + H2O <=> AMP + Diphosphate (R00087, EC 3.6.1.9). Catalysed by nucleoside triphosphate diphosphatase: mazG.
- ATP <=> 3',5'-Cyclic AMP. ATP <=> 3',5'-Cyclic AMP + Diphosphate (R00089, EC 4.6.1.1). Catalysed by adenylate cyclase, class 1: cyaA.
- dATP <=> dADP. dATP + Pyruvate <=> dADP + Phosphoenolpyruvate (R01138, EC 2.7.1.40). Catalysed by pyruvate kinase: pykF, pyk.
- dADP <=> dAMP. ATP + dAMP <=> ADP + dADP (R01547, EC 2.7.4.3). Catalysed by adenylate kinase: adk.
- dAMP <=> Deoxyadenosine. dAMP + H2O <=> Deoxyadenosine + Orthophosphate (R02088, EC 3.1.3.5, 3.1.3.89). Catalysed by 5'/3'-nucleotidase: surE; 5'-deoxynucleotidase: yfbR; 5'-nucleotidase / UDP-sugar diphosphatase: ushA.
- Deoxyadenosine <=> Deoxyinosine. Deoxyadenosine + H2O <=> Deoxyinosine + Ammonia (R02556, EC 3.5.4.4). Catalysed by adenosine deaminase: add.
- Deoxyadenosine <=> Adenine. Deoxyadenosine + Orthophosphate <=> Adenine + 2-Deoxy-D-ribose 1-phosphate (R02557, EC 2.4.2.1). Catalysed by purine-nucleoside phosphorylase: deoD.
- ATP <=> dATP. ATP + Formate <=> dATP + CO2 + H2O (R11634, EC 1.1.98.6). Catalysed by ribonucleoside-triphosphate reductase (formate): nrdD.
- Methanesulfonic acid <=> Sulfite. Methanesulfonic acid + Reduced FMN + Oxygen <=> FMN + Sulfite + H2O + Formaldehyde (R10206, EC 1.14.14.34, 1.14.14.5). Catalysed by alkanesulfonate monooxygenase: ssuD (GQR96_08500), ssuD (GQR96_19600).
- Dimethyl sulfide <=> Dimethyl sulfoxide. Dimethyl sulfide + Menaquinone + H2O <=> Dimethyl sulfoxide + Menaquinol (R09501, EC 1.8.5.3). Catalysed by anaerobic dimethyl sulfoxide reductase subunit A: dmsA (GQR96_08320); anaerobic dimethyl sulfoxide reductase subunit B: dmsB (GQR96_08325), dmsB (GQR96_11380); anaerobic dimethyl sulfoxide reductase subunit C: GQR96_08330.
- Cob(I)yrinate a,c diamide <=> Adenosyl cobyrinate a,c diamide. Cob(I)yrinate a,c diamide + ATP <=> Adenosyl cobyrinate a,c diamide + Triphosphate (R05220, EC 2.5.1.17). Catalysed by cob(I)alamin adenosyltransferase: cobO.
- 1-(5'-Phosphoribosyl)-5-amino-4-imidazolecarboxamide <=> 5-Amino-4-imidazolecarboxyamide. 1-(5'-Phosphoribosyl)-5-amino-4-imidazolecarboxamide + Diphosphate <=> 5-Amino-4-imidazolecarboxyamide + 5-Phospho-alpha-D-ribose 1-diphosphate (R04378, EC 2.4.2.7). Catalysed by adenine phosphoribosyltransferase: apt.
- Hypoxanthine <=> Deoxyinosine. Deoxyinosine + Orthophosphate <=> Hypoxanthine + 2-Deoxy-D-ribose 1-phosphate (R02748, EC 2.4.2.1). Catalysed by purine-nucleoside phosphorylase: deoD.
- IMP <=> Hypoxanthine. IMP + Diphosphate <=> Hypoxanthine + 5-Phospho-alpha-D-ribose 1-diphosphate (R01132, EC 2.4.2.8). Catalysed by hypoxanthine phosphoribosyltransferase: hpt.
- Dimethylallyl diphosphate <=> tRNA containing 6-isopentenyladenosine. Dimethylallyl diphosphate + tRNA adenine <=> Diphosphate + tRNA containing 6-isopentenyladenosine (R01122, EC 2.5.1.75). Catalysed by tRNA dimethylallyltransferase: miaA (GQR96_02040).
- 3-Methyl-2-oxobutanoic acid <=> L-Valine. L-Valine + Pyruvate <=> 3-Methyl-2-oxobutanoic acid + L-Alanine (R01215, EC 2.6.1.66). Catalysed by valine--pyruvate aminotransferase: avtA (GQR96_23790); alanine-synthesizing transaminase: alaA.
- 2-Oxobutanoate <=> Propanoyl-CoA. 2-Oxobutanoate + CoA <=> Propanoyl-CoA + Formate (R06987, EC 2.3.1.54). Catalysed by formate C-acetyltransferase: pflB.
- alpha-D-Glucose <=> D-Fructose (R00878, EC 5.3.1.5). Catalysed by xylose isomerase: xylA (GQR96_02670), xylA (GQR96_23755).
- D-Fructose 1-phosphate <=> Glycerone phosphate. D-Fructose 1-phosphate <=> Glycerone phosphate + D-Glyceraldehyde (R02568, EC 4.1.2.13). Catalysed by fructose-bisphosphate aldolase, class I: fbaB.
- D-Fructose 1-phosphate <=> D-Fructose 1,6-bisphosphate. ATP + D-Fructose 1-phosphate <=> ADP + D-Fructose 1,6-bisphosphate (R13203, EC 2.7.1.56). Catalysed by 1-phosphofructokinase: fruK (GQR96_16940).
- D-Mannose <=> D-Mannose 6-phosphate. Protein N(pi)-phospho-L-histidine + D-Mannose <=> Protein histidine + D-Mannose 6-phosphate (R02630, EC 2.7.1.191). Catalysed by mannose PTS system EIIA component: GQR96_06380; mannose PTS system EIIAB component: manX (GQR96_15220); mannose PTS system EIIC component: GQR96_15225; mannose PTS system EIID component: GQR96_15230.
- D-Fructose <=> D-Fructose 1-phosphate. Protein N(pi)-phospho-L-histidine + D-Fructose <=> Protein histidine + D-Fructose 1-phosphate (R03232, EC 2.7.1.202). Catalysed by fructose PTS system EIIBC or EIIC component: fruA (GQR96_16935), GQR96_21770.
- alpha-D-Glucose <=> beta-D-Glucose (R01602, EC 5.1.3.3). Catalysed by aldose 1-epimerase: galM.
- beta-D-Glucose <=> beta-D-Glucose 6-phosphate. ATP + beta-D-Glucose <=> ADP + beta-D-Glucose 6-phosphate (R01600, EC 2.7.1.2). Catalysed by glucokinase: glk.
- alpha-D-Glucose 6-phosphate <=> alpha-D-Glucose. Protein N(pi)-phospho-L-histidine + D-Glucose <=> Protein histidine + alpha-D-Glucose 6-phosphate (R02738, EC 2.7.1.199). Catalysed by sugar PTS system EIIA component: crr (GQR96_17825); glucose PTS system EIICB or EIICBA component: ptsG (GQR96_09190); maltose/glucose PTS system EIICB component: malX (GQR96_11035).
- CTP <=> CMP. CTP + H2O <=> CMP + Diphosphate (R00515, EC 3.6.1.9). Catalysed by nucleoside triphosphate diphosphatase: mazG.
- CMP <=> Cytosine. CMP + H2O <=> Cytosine + D-Ribose 5-phosphate (R00510, EC 3.2.2.10). Catalysed by pyrimidine/purine-5'-nucleotide nucleosidase: ppnN.
- CMP <=> Cytidine. CMP + H2O <=> Cytidine + Orthophosphate (R00511, EC 3.1.3.5, 3.1.3.-). Catalysed by 5'/3'-nucleotidase: surE; pyrimidine 5'-nucleotidase: yjjG (GQR96_03330); 5'-nucleotidase / UDP-sugar diphosphatase: ushA.
- Cytidine <=> Uridine. Cytidine + H2O <=> Uridine + Ammonia (R01878, EC 3.5.4.5). Catalysed by cytidine deaminase: cdd (GQR96_16865).
- Uridine <=> Uracil. Uridine + H2O <=> Uracil + D-Ribose (R01080, EC 3.2.2.3, 3.2.2.8). Catalysed by pyrimidine-specific ribonucleoside hydrolase: rihA (GQR96_13055); non-specific riboncleoside hydrolase: rihC (GQR96_03585).
- Cytidine <=> Cytosine. Cytidine + H2O <=> Cytosine + D-Ribose (R02137, EC 3.2.2.8). Catalysed by pyrimidine-specific ribonucleoside hydrolase: rihA; non-specific riboncleoside hydrolase: rihC.
- Cytidine <=> Cytosine. Cytidine + Orthophosphate <=> Cytosine + alpha-D-Ribose 1-phosphate (R02296, EC 2.4.2.2). Catalysed by purine/pyrimidine-nucleoside phosphorylase: ppnP.
- CMP <=> Cytidine. ATP + Cytidine <=> ADP + CMP (R00513, EC 2.7.1.48). Catalysed by uridine kinase: udk (GQR96_16520).
- CMP <=> Cytidine. UTP + Cytidine <=> UDP + CMP (R00516). Catalysed by uridine kinase: udk.
- CMP <=> Cytidine. GTP + Cytidine <=> GDP + CMP (R00517, EC 2.7.1.48). Catalysed by uridine kinase: udk.
- CMP <=> Cytidine. dATP + Cytidine <=> dADP + CMP (R01548). Catalysed by uridine kinase: udk.
- CMP <=> Cytidine. dGTP + Cytidine <=> dGDP + CMP (R02091). Catalysed by uridine kinase: udk.
- CMP <=> Cytidine. dCTP + Cytidine <=> dCDP + CMP (R02371). Catalysed by uridine kinase: udk.
- CMP <=> Cytidine. dUTP + Cytidine <=> dUDP + CMP (R02372). Catalysed by uridine kinase: udk.
- CDP <=> CMP. ATP + CMP <=> ADP + CDP (R00512, EC 2.7.4.25). Catalysed by CMP/dCMP kinase: cmk (GQR96_08375).
- dCTP <=> dUTP. dCTP + H2O <=> dUTP + Ammonia (R02325, EC 3.5.4.13). Catalysed by dCTP deaminase: dcd (GQR96_16515).
- dUDP <=> dUMP. ATP + dUMP <=> ADP + dUDP (R02098, EC 2.7.4.9). Catalysed by dTMP kinase: tmk.
- dUTP <=> UTP. UTP + Formate <=> dUTP + CO2 + H2O (R11635, EC 1.1.98.6). Catalysed by ribonucleoside-triphosphate reductase (formate): nrdD.
- CTP <=> dCTP. CTP + Formate <=> dCTP + CO2 + H2O (R11636, EC 1.1.98.6). Catalysed by ribonucleoside-triphosphate reductase (formate): nrdD.
- Glutaconyl-1-CoA <=> Crotonoyl-CoA. Glutaconyl-1-CoA <=> Crotonoyl-CoA + CO2 (R03028, EC 1.3.8.6, 7.2.4.5). Catalysed by carboxybiotin decarboxylase: GQR96_03615, GQR96_22255.
- Cadaverine <=> 5-Aminopentanal. Cadaverine + H2O + Oxygen <=> 5-Aminopentanal + Ammonia + Hydrogen peroxide (R06740, EC 1.4.3.21). Catalysed by primary-amine oxidase: tynA (GQR96_10765).
- D-Serine <=> Pyruvate. D-Serine <=> Pyruvate + Ammonia (R00221, EC 4.3.1.18). Catalysed by D-serine dehydratase: dsdA (GQR96_24525).
- L-Serine <=> L-Cysteine. L-Serine + Hydrogen sulfide <=> L-Cysteine + H2O (R00891, EC 4.2.1.22). Catalysed by cystathionine beta-synthase: GQR96_21080.
- D-Glycerate <=> 2-Hydroxy-3-oxopropanoate. D-Glycerate + NAD+ <=> 2-Hydroxy-3-oxopropanoate + NADH + H+ (R01745, EC 1.1.1.60). Catalysed by 2-hydroxy-3-oxopropionate reductase: glxR (GQR96_05930), garR (GQR96_21735).
- D-Glycerate <=> 2-Hydroxy-3-oxopropanoate. D-Glycerate + NADP+ <=> 2-Hydroxy-3-oxopropanoate + NADPH + H+ (R01747, EC 1.1.1.60). Catalysed by 2-hydroxy-3-oxopropionate reductase: glxR, garR.
- Chitobiose <=> N-Acetyl-D-glucosamine. Chitobiose + H2O <=> 2 N-Acetyl-D-glucosamine (R00022, EC 3.2.1.52). Catalysed by beta-N-acetylhexosaminidase: nagZ (GQR96_09215).
- Uroporphyrinogen I <=> Coproporphyrinogen I. Uroporphyrinogen I <=> Coproporphyrinogen I + 4 CO2 (R04972, EC 4.1.1.37). Catalysed by uroporphyrinogen decarboxylase: hemE.
- Heme <=> Heme O. Heme + H2O + trans,trans-Farnesyl diphosphate <=> Heme O + Diphosphate (R07411, EC 2.5.1.141). Catalysed by heme o synthase: cyoE (GQR96_05455).
- Hydroxyproline <=> L-1-Pyrroline-3-hydroxy-5-carboxylate. Hydroxyproline + NAD+ <=> L-1-Pyrroline-3-hydroxy-5-carboxylate + NADH + H+ (R03291, EC 1.5.1.2). Catalysed by pyrroline-5-carboxylate reductase: proC.
- Hydroxyproline <=> L-1-Pyrroline-3-hydroxy-5-carboxylate. Hydroxyproline + NADP+ <=> L-1-Pyrroline-3-hydroxy-5-carboxylate + NADPH + H+ (R03293, EC 1.5.1.2). Catalysed by pyrroline-5-carboxylate reductase: proC.
- alpha-D-Ribose 1-phosphate <=> D-Ribose 5-phosphate (R01057, EC 5.4.2.2, 5.4.2.7). Catalysed by phosphoglucomutase: pgm; phosphopentomutase: deoB (GQR96_03375).
- UMP <=> UTP. UTP + H2O <=> UMP + Diphosphate (R00662, EC 3.6.1.9). Catalysed by nucleoside triphosphate diphosphatase: mazG.
- UMP <=> Uridine. UMP + H2O <=> Uridine + Orthophosphate (R00963, EC 3.1.3.5, 3.1.3.-). Catalysed by 5'/3'-nucleotidase: surE; pyrimidine 5'-nucleotidase: yjjG; 5'-nucleotidase / UDP-sugar diphosphatase: ushA.
- UMP <=> Uracil. UMP + Diphosphate <=> Uracil + 5-Phospho-alpha-D-ribose 1-diphosphate (R00966, EC 2.4.2.9). Catalysed by uracil phosphoribosyltransferase: upp (GQR96_18040).
- UMP <=> Uridine. UTP + Uridine <=> UDP + UMP (R00967). Catalysed by uridine kinase: udk.
- UMP <=> Uridine. GTP + Uridine <=> GDP + UMP (R00968, EC 2.7.1.48). Catalysed by uridine kinase: udk.
- UMP <=> Uridine. ITP + Uridine <=> IDP + UMP (R00970). Catalysed by uridine kinase: udk.
- UMP <=> Uridine. dGTP + Uridine <=> dGDP + UMP (R01880). Catalysed by uridine kinase: udk.
- UMP <=> Uridine. dTTP + Uridine <=> dTDP + UMP (R02097). Catalysed by uridine kinase: udk.
- UMP <=> Uridine. dCTP + Uridine <=> dCDP + UMP (R02327). Catalysed by uridine kinase: udk.
- UMP <=> Uridine. dUTP + Uridine <=> dUDP + UMP (R02332). Catalysed by uridine kinase: udk.
- UMP <=> Uracil. UMP + H2O <=> Uracil + D-Ribose 5-phosphate (R12955, EC 3.2.2.10). Catalysed by pyrimidine/purine-5'-nucleotide nucleosidase: ppnN.

The pathway described above: Metabolic pathways - Klebsiella sp. PCX
KEGG pathway klx01100
